Cofactor and Prosthetic Group Biosynthesis in an organism or community that the file does not name
Subsystem of lane121s003968_megahit (franciscozorrilla/soil_auxo), a genome-scale metabolic model of an organism or community that the file does not name. It holds 105 reactions and 112 genes.
The model file names no subsystems; reactions are grouped by the subsystem or pathway that their identifiers have in BiGG, VMH, KEGG or MetaCyc, so a group may be only a fragment of its pathway.

reaction | equation | compartment | EC | gene rule | PMID
ADCS: 4-amino-4-deoxychorismate synthase | Chorismate + L-Glutamine → 4-amino-4-deoxychorismate + L-Glutamate | cytosol | 2.6.1.85 | k141_114_flag_0_multi_271_9910_len_363351_311 or (k141_65_flag_1_multi_301_8507_len_48538_42 and k141_65_flag_1_multi_301_8507_len_48538_43) | -
ADCL: 4-aminobenzoate synthase | 4-amino-4-deoxychorismate → 4-Aminobenzoate + H+ + Pyruvate | cytosol | 4.1.3.38 | k141_189_flag_1_multi_289_9910_len_386611_125 or k141_65_flag_1_multi_301_8507_len_48538_44 | -
DHPS2: Dihydropteroate synthase | 4-Aminobenzoate + 6-hydroxymethyl-dihydropterin pyrophosphate → Dihydropteroate + Diphosphate | cytosol | 2.5.1.15 | k141_65_flag_1_multi_301_8507_len_48538_45 | -
DHFS: Dihydrofolate synthase | ATP + Dihydropteroate + L-Glutamate → ADP + 7,8-Dihydrofolate + H+ + Phosphate | cytosol | 6.3.2.12, 6.3.2.17 | k141_189_flag_1_multi_289_9910_len_386611_55 | -
DHFR: Dihydrofolate reductase | 7,8-Dihydrofolate + H+ + NADPH ⇌ NADP+ + 5,6,7,8-Tetrahydrofolate | cytosol | 1.5.1.3 | k141_181_flag_1_multi_276_3072_len_206131_110 or k141_38_flag_0_multi_252_0980_len_494778_290 | -
DXPS: 1-deoxy-D-xylulose 5-phosphate synthase | Glyceraldehyde 3-phosphate + H+ + Pyruvate → CO2 + 1-deoxy-D-xylulose 5-phosphate | cytosol | 2.2.1.7 | k141_172_flag_0_multi_280_9733_len_876979_105 | -
DXPRIi: 1-deoxy-D-xylulose reductoisomerase | 1-deoxy-D-xylulose 5-phosphate + H+ + NADPH → 2-C-methyl-D-erythritol 4-phosphate + NADP+ | cytosol | 1.1.1.267 | k141_172_flag_0_multi_280_9733_len_876979_532 or k141_188_flag_0_multi_261_9797_len_154603_89 | -
MEPCT: 2-C-methyl-D-erythritol 4-phosphate cytidylyltransferase | 2-C-methyl-D-erythritol 4-phosphate + CTP + H+ → 4-(cytidine 5'-diphospho)-2-C-methyl-D-erythritol + Diphosphate | cytosol | 2.7.7.60 | k141_86_flag_1_multi_287_8818_len_58426_8 | -
CDPMEK: 4-(cytidine 5'-diphospho)-2-C-methyl-D-erythritol kinase | 4-(cytidine 5'-diphospho)-2-C-methyl-D-erythritol + ATP → 2-phospho-4-(cytidine 5'-diphospho)-2-C-methyl-D-erythritol + ADP + H+ | cytosol | 2.7.1.148 | k141_65_flag_1_multi_301_8507_len_48538_18 | -
MECDPS: 2-C-methyl-D-erythritol 2,4-cyclodiphosphate synthase | 2-phospho-4-(cytidine 5'-diphospho)-2-C-methyl-D-erythritol → 2-C-methyl-D-erythritol 2,4-cyclodiphosphate + CMP | cytosol | 4.6.1.12 | k141_86_flag_1_multi_287_8818_len_58426_9 | -
MECDPDH2: 2C-methyl-D-erythritol 2,4 cyclodiphosphate dehydratase | 2-C-methyl-D-erythritol 2,4-cyclodiphosphate + NADH → 1-hydroxy-2-methyl-2-(E)-butenyl 4-diphosphate + H2O + NAD+ | cytosol | - | k141_189_flag_1_multi_289_9910_len_386611_223 | -
DMPPS: 1-hydroxy-2-methyl-2-(E)-butenyl 4-diphosphate reductase (dmpp) | 1-hydroxy-2-methyl-2-(E)-butenyl 4-diphosphate + H+ + NADH → Dimethylallyl diphosphate + H2O + NAD+ | cytosol | 1.17.1.2 | k141_114_flag_0_multi_271_9910_len_363351_55 or k141_189_flag_1_multi_289_9910_len_386611_214 | -
DMATT: Dimethylallyltranstransferase | Dimethylallyl diphosphate + Isopentenyl diphosphate → Geranyl diphosphate + Diphosphate | cytosol | 2.5.1.1 | k141_172_flag_0_multi_280_9733_len_876979_104 | -
GRTT: Geranyltranstransferase | Geranyl diphosphate + Isopentenyl diphosphate → Farnesyl diphosphate + Diphosphate | cytosol | 2.5.1.10 | k141_172_flag_0_multi_280_9733_len_876979_104 | -
OCTDPS: Octaprenyl pyrophosphate synthase | Farnesyl diphosphate + 5 Isopentenyl diphosphate → All-trans-Octaprenyl diphosphate + 5 Diphosphate | cytosol | 2.5.1.90 | - | -
IPDDI: Isopentenyl-diphosphate D-isomerase | Isopentenyl diphosphate ⇌ Dimethylallyl diphosphate | cytosol | 5.3.3.2 | k141_114_flag_0_multi_271_9910_len_363351_54 | -
IPDPS: 1-hydroxy-2-methyl-2-(E)-butenyl 4-diphosphate reductase (ipdp) | 1-hydroxy-2-methyl-2-(E)-butenyl 4-diphosphate + H+ + NADH → H2O + Isopentenyl diphosphate + NAD+ | cytosol | 1.17.1.2 | k141_114_flag_0_multi_271_9910_len_363351_55 or k141_189_flag_1_multi_289_9910_len_386611_214 | -
THZPSN: Thiazole phosphate synthesis | ATP + L-Cysteine + 1-deoxy-D-xylulose 5-phosphate + L-Tyrosine → 4-Hydroxy-benzyl alcohol + 4-Methyl-5-(2-phosphoethyl)-thiazole + L-Alanine + AMP + CO2 + H2O + H+ + Diphosphate | cytosol | - | (k141_111_flag_1_multi_291_7251_len_424469_125 and k141_91_flag_0_multi_279_9492_len_137455_13) or (k141_172_flag_0_multi_280_9733_len_876979_722 and k141_91_flag_0_multi_279_9492_len_137455_13) or (k141_111_flag_1_multi_291_7251_len_424469_125 and k141_148_flag_0_multi_266_9895_len_303459_106 and k141_189_flag_1_multi_289_9910_len_386611_112) or (k141_111_flag_1_multi_291_7251_len_424469_125 and k141_189_flag_1_multi_289_9910_len_386611_112 and k141_91_flag_0_multi_279_9492_len_137455_13) | -
TMPPP: Thiamine-phosphate diphosphorylase | 2-Methyl-4-amino-5-hydroxymethylpyrimidine diphosphate + 4-Methyl-5-(2-phosphoethyl)-thiazole + H+ → Diphosphate + Thiamin monophosphate | cytosol | 2.5.1.3 | k141_137_flag_0_multi_284_9693_len_111282_20 or k141_91_flag_0_multi_279_9492_len_137455_9 | -
TMPK: Thiamine-phosphate kinase | ATP + Thiamin monophosphate → ADP + Thiamine diphosphate | cytosol | 2.7.4.16 | k141_111_flag_1_multi_291_7251_len_424469_125 | -
TDP: Thiamin pyrophosphatase | H2O + Thiamine diphosphate → H+ + Phosphate + Thiamin monophosphate | cytosol | 3.6.1.-, 3.6.1.15 | k141_189_flag_1_multi_289_9910_len_386611_371 | -
AOXSr: 8-amino-7-oxononanoate synthase | L-Alanine + H+ + Pimeloyl-CoA ⇌ 8-Amino-7-oxononanoate + CO2 + CoA | cytosol | 2.3.1.47 | k141_172_flag_0_multi_280_9733_len_876979_164 | -
AMAOTr: Adenosylmethionine-8-amino-7-oxononanoate transaminase | 8-Amino-7-oxononanoate + S-Adenosyl-L-methionine ⇌ S-Adenosyl-4-methylthio-2-oxobutanoate + 7,8-Diaminononanoate | cytosol | 2.6.1.62 | k141_172_flag_0_multi_280_9733_len_876979_162 | -
DBTS: Dethiobiotin synthase | ATP + CO2 + 7,8-Diaminononanoate → ADP + Dethiobiotin + 3 H+ + Phosphate | cytosol | 6.3.3.3 | k141_172_flag_0_multi_280_9733_len_876979_163 | -
BTS3r: Biotin synthase | Dethiobiotin + 2 Sulfur ⇌ Biotin + Hydrogen sulfide | cytosol | 2.8.1.6 | k141_189_flag_1_multi_289_9910_len_386611_194 | -
GLUCYS: Gamma-glutamylcysteine synthetase | ATP + L-Cysteine + L-Glutamate → ADP + Gamma-L-Glutamyl-L-cysteine + H+ + Phosphate | cytosol | 6.3.2.2 | k141_20_flag_0_multi_250_4010_len_10158_4 | -
GTHS: Glutathione synthetase | ATP + Gamma-L-Glutamyl-L-cysteine + Glycine → ADP + Reduced glutathione + H+ + Phosphate | cytosol | 6.3.2.3 | - | -
FALGTHLs: Formaldehyde glutathione ligase (spontaneous) | Formaldehyde + Reduced glutathione ⇌ Hydroxymethylglutathione | cytosol | 4.4.1.22 | none (spontaneous) | -
FALDH2: Formaldehyde dehydrogenase | Hydroxymethylglutathione + NAD+ ⇌ S-Formylglutathione + H+ + NADH | cytosol | 1.1.1.284 | k141_20_flag_0_multi_250_4010_len_10158_7 | -
SFGTHi: S-Formylglutathione hydralase | S-Formylglutathione + H2O → Formate + Reduced glutathione + H+ | cytosol | 3.1.2.12 | k141_20_flag_0_multi_250_4010_len_10158_6 | -
GTHOr: Glutathione oxidoreductase | Oxidized glutathione + H+ + NADPH ⇌ 2 Reduced glutathione + NADP+ | cytosol | 1.8.1.7 | - | -
GLUTRS: Glutamyl-tRNA synthetase | ATP + L-Glutamate + TRNA (Glu) → AMP + L-Glutamyl-tRNA(Glu) + Diphosphate | cytosol | 6.1.1.17, 6.1.1.24 | k141_86_flag_1_multi_287_8818_len_58426_10 | -
GLUTRR: Glutamyl-tRNA reductase | L-Glutamyl-tRNA(Glu) + H+ + NADPH → L-Glutamate 1-semialdehyde + NADP+ + TRNA (Glu) | cytosol | 1.2.1.70 | k141_189_flag_1_multi_289_9910_len_386611_46 | -
G1SAT: Glutamate-1-semialdehyde aminotransferase | L-Glutamate 1-semialdehyde ⇌ 5-Amino-4-oxopentanoate | cytosol | 5.4.3.8 | k141_169_flag_1_multi_273_9589_len_79890_8 or k141_189_flag_1_multi_289_9910_len_386611_51 | -
PPBNGS: Porphobilinogen synthase | 2 5-Amino-4-oxopentanoate → 2 H2O + H+ + Porphobilinogen | cytosol | 4.2.1.24 | k141_189_flag_1_multi_289_9910_len_386611_50 | -
HMBS: Hydroxymethylbilane synthase | H2O + 4 Porphobilinogen → Hydroxymethylbilane + 4 Ammonium | cytosol | 2.5.1.61, 4.3.1.8 | k141_189_flag_1_multi_289_9910_len_386611_48 | -
UPP3S: Uroporphyrinogen-III synthase | Hydroxymethylbilane → H2O + Uroporphyrinogen III | cytosol | 4.2.1.75 | k141_189_flag_1_multi_289_9910_len_386611_49 | -
UPP3MT: Uroporphyrinogen methyltransferase | 2 S-Adenosyl-L-methionine + Uroporphyrinogen III → 2 S-Adenosyl-L-homocysteine + Dihydrosirohydrochlorin + H+ | cytosol | 2.1.1.107 | k141_189_flag_1_multi_289_9910_len_386611_49 | -
SHCHD2: Sirohydrochlorin dehydrogenase (NAD) | Dihydrosirohydrochlorin + NAD+ → H+ + NADH + Sirohydrochlorin | cytosol | 1.3.1.76 | - | -
SHCHF: Sirohydrochlorin ferrochelatase | Fe2+ + Sirohydrochlorin → 3 H+ + Siroheme | cytosol | 4.99.1.4 | - | -
UPPDC1: Uroporphyrinogen decarboxylase (uroporphyrinogen III) | 4 H+ + Uroporphyrinogen III → 4 CO2 + Coproporphyrinogen III | cytosol | 4.1.1.37 | k141_122_flag_0_multi_269_6496_len_158207_80 | -
CPPPGO: Coproporphyrinogen oxidase (O2 required) | Coproporphyrinogen III + 2 H+ + O2 → 2 CO2 + 2 H2O + Protoporphyrinogen IX | cytosol | 1.3.3.3 | k141_127_flag_0_multi_263_8992_len_62746_59 or k141_189_flag_1_multi_289_9910_len_386611_187 | -
PPPGO: Protoporphyrinogen oxidase (aerobic) | 1.5 O2 + Protoporphyrinogen IX → 3 H2O + Protoporphyrin | cytosol | 1.3.3.4 | k141_122_flag_0_multi_269_6496_len_158207_78 or k141_146_flag_0_multi_290_9836_len_423401_224 | -
GSEALD | L-Glutamate 1-semialdehyde + H2O + NADP+ → L-Glutamate + 2 H+ + NADPH | cytosol | - | - | -
PYDXS: Pyridoxal 5-phosphate synthase | Glyceraldehyde 3-phosphate + L-Glutamine + D-Ribulose 5-phosphate ⇌ L-Glutamate + 3 H2O + H+ + Phosphate + Pyridoxal 5'-phosphate | cytosol | 4.3.3.6 | - | -
PYDXPP: Pyridoxal 5-phosphate phosphatase | H2O + Pyridoxal 5'-phosphate → Phosphate + Pyridoxal | cytosol | 3.1.3.74 | k141_114_flag_0_multi_271_9910_len_363351_380 or k141_146_flag_0_multi_290_9836_len_423401_288 or k141_186_flag_0_multi_248_6246_len_680898_448 or k141_91_flag_0_multi_279_9492_len_137455_143 | -
PYDXK: Pyridoxal kinase | ATP + Pyridoxal → ADP + H+ + Pyridoxal 5'-phosphate | cytosol | 2.7.1.35 | - | -
AMMQLT8: S-adenosylmethione:2-demthylmenaquinole methyltransferase (menaquinone 8) | 2-Demethylmenaquinol 8 + S-Adenosyl-L-methionine → S-Adenosyl-L-homocysteine + H+ + Menaquinol 8 | cytosol | 2.1.1.163 | k141_172_flag_0_multi_280_9733_len_876979_794 or k141_186_flag_0_multi_248_6246_len_680898_263 | -
APRAUR: 5-amino-6-(5-phosphoribosylamino)uracil reductase | 5-Amino-6-(5'-phosphoribosylamino)uracil + H+ + NADPH → 5-Amino-6-(5'-phosphoribitylamino)uracil + NADP+ | cytosol | 1.1.1.193 | k141_172_flag_0_multi_280_9733_len_876979_172 | -
PMDPHT: Pyrimidine phosphatase | 5-Amino-6-(5'-phosphoribitylamino)uracil + H2O → 4-(1-D-Ribitylamino)-5-aminouracil + Phosphate | cytosol | 3.1.3.-, 3.1.3.104 | - | -
RBFSa: Riboflavin synthase | 4-(1-D-Ribitylamino)-5-aminouracil + 3,4-dihydroxy-2-butanone 4-phosphate → 6,7-Dimethyl-8-(1-D-ribityl)lumazine + 2 H2O + Phosphate | cytosol | 2.5.1.78, 2.5.1.9 | k141_172_flag_0_multi_280_9733_len_876979_169 or (k141_172_flag_0_multi_280_9733_len_876979_169 and k141_172_flag_0_multi_280_9733_len_876979_171) | -
RBFSb: Riboflavin synthase | 2 6,7-Dimethyl-8-(1-D-ribityl)lumazine → 4-(1-D-Ribitylamino)-5-aminouracil + Riboflavin C17H20N4O6 | cytosol | 2.5.1.9 | k141_172_flag_0_multi_280_9733_len_876979_169 and k141_172_flag_0_multi_280_9733_len_876979_171 | -
RBFK: Riboflavin kinase | ATP + Riboflavin C17H20N4O6 → ADP + FMN C17H19N4O9P + H+ | cytosol | 2.7.1.26 | k141_172_flag_0_multi_280_9733_len_876979_544 | -
FMNAT: FMN adenylyltransferase | ATP + FMN C17H19N4O9P + H+ → FAD + Diphosphate | cytosol | 2.7.7.2 | k141_172_flag_0_multi_280_9733_len_876979_544 | -
FMNRx: FMN reductase | FMN C17H19N4O9P + H+ + NADH → Reduced FMN + NAD+ | cytosol | 1.5.1.-, 1.5.1.36, 1.5.1.39, 1.5.1.41, 1.5.1.42 | - | -
ASP1DC: Aspartate 1-decarboxylase | L-Aspartate + H+ → Beta-Alanine + CO2 | cytosol | 4.1.1.11, 4.1.1.15 | k141_114_flag_0_multi_271_9910_len_363351_11 or k141_186_flag_0_multi_248_6246_len_680898_534 | -
PANTS: Pantothenate synthase | Beta-Alanine + ATP + (R)-Pantoate → AMP + H+ + (R)-Pantothenate + Diphosphate | cytosol | 6.3.2.1 | k141_114_flag_0_multi_271_9910_len_363351_12 | -
PNTK: Pantothenate kinase | ATP + (R)-Pantothenate → D-4'-Phosphopantothenate + ADP + H+ | cytosol | 2.7.1.33 | k141_186_flag_0_multi_248_6246_len_680898_254 or k141_65_flag_1_multi_301_8507_len_48538_39 | -
PPNCL2: Phosphopantothenate-cysteine ligase | D-4'-Phosphopantothenate + CTP + L-Cysteine → N-((R)-4-Phosphopantothenoyl)-L-cysteine + CMP + H+ + Diphosphate | cytosol | 6.3.2.5 | k141_118_flag_0_multi_235_7007_len_19003_14 or k141_186_flag_0_multi_248_6246_len_680898_233 | -
PPCDC: Phosphopantothenoylcysteine decarboxylase | N-((R)-4-Phosphopantothenoyl)-L-cysteine + H+ → CO2 + Pantetheine 4'-phosphate | cytosol | 4.1.1.36 | k141_118_flag_0_multi_235_7007_len_19003_14 or k141_172_flag_0_multi_280_9733_len_876979_484 or k141_186_flag_0_multi_248_6246_len_680898_233 | -
PTPATi: Pantetheine-phosphate adenylyltransferase | ATP + H+ + Pantetheine 4'-phosphate → Dephospho-CoA + Diphosphate | cytosol | 2.7.7.3 | k141_172_flag_0_multi_280_9733_len_876979_356 | -
DPCOAK: Dephospho-CoA kinase | ATP + Dephospho-CoA → ADP + CoA + H+ | cytosol | 2.7.1.24 | k141_111_flag_1_multi_291_7251_len_424469_60 | -
ASPO6: L-aspartate oxidase | L-Aspartate + O2 → Hydrogen peroxide + H+ + Iminoaspartate | cytosol | 1.4.3.16 | k141_189_flag_1_multi_289_9910_len_386611_81 | -
QULNS: Quinolinate synthase | Dihydroxyacetone phosphate + Iminoaspartate → 2 H2O + Phosphate + Quinolinate | cytosol | 2.5.1.72 | k141_189_flag_1_multi_289_9910_len_386611_83 | -
NNDPR: Nicotinate-nucleotide diphosphorylase (carboxylating) | 2 H+ + 5-Phospho-alpha-D-ribose 1-diphosphate + Quinolinate → CO2 + Nicotinate D-ribonucleotide + Diphosphate | cytosol | 2.4.2.19 | k141_189_flag_1_multi_289_9910_len_386611_82 | -
CHCOAL: 6-carboxyhexanoate-CoA ligase | ATP + CoA + Pimelate → AMP + Pimeloyl-CoA + Diphosphate | cytosol | 6.2.1.14 | - | -
DB4PS: 3,4-Dihydroxy-2-butanone-4-phosphate synthase | D-Ribulose 5-phosphate → 3,4-dihydroxy-2-butanone 4-phosphate + Formate | cytosol | 4.1.99.12 | k141_172_flag_0_multi_280_9733_len_876979_170 | -
DHBSH: 2,3-dihydroxybenzoylserine hydrolase | 2,3-dihydroxybenzoylserine + H2O → 2,3-Dihydroxybenzoate + L-Serine | cytosol | - | - | -
DHBD: 2,3-dihydro-2,3-dihydroxybenzoate dehydrogenase | 2,3-Dihydro-2,3-dihydroxybenzoate + NAD+ ⇌ 2,3-Dihydroxybenzoate + H+ + NADH | cytosol | 1.3.1.28 | k141_38_flag_0_multi_252_0980_len_494778_396 | -
DHBS: 2,3-dihydroxybenzoate adenylate synthase | 2,3-Dihydroxybenzoate + ATP + H+ → (2,3-Dihydroxybenzoyl)adenylate + Diphosphate | cytosol | 2.7.7.58 | k141_38_flag_0_multi_252_0980_len_494778_398 | -
ENTCS: Enterochelin synthase | 3 (2,3-Dihydroxybenzoyl)adenylate + 3 L-seryl-AMP → 6 AMP + Enterochelin + 10 H+ | cytosol | - | - | -
SERASr: (L-seryl)adenylate synthase | ATP + H+ + L-Serine ⇌ Diphosphate + L-seryl-AMP | cytosol | - | k141_153_flag_0_multi_250_8184_len_33184_3 | -
GTHRDHpp: Glutathione hydralase (periplasmic) | Reduced glutathione + H2O → Cys Gly + L-Glutamate | periplasm | 3.4.19.13 | - | -
GTPCI: GTP cyclohydrolase I | GTP + H2O → 2-Amino-4-hydroxy-6-(erythro-1,2,3-trihydroxypropyl)dihydropteridine triphosphate + Formate + H+ | cytosol | 3.5.4.16 | k141_114_flag_0_multi_271_9910_len_363351_41 | -
DNTPPA: Dihydroneopterin triphosphate pyrophosphatase | 2-Amino-4-hydroxy-6-(erythro-1,2,3-trihydroxypropyl)dihydropteridine triphosphate + H2O → Dihydroneopterin monophosphate + H+ + Diphosphate | cytosol | 3.6.1.67 | k141_111_flag_1_multi_291_7251_len_424469_271 or k141_122_flag_0_multi_269_6496_len_158207_143 or k141_131_flag_0_multi_244_4813_len_70360_61 or k141_172_flag_0_multi_280_9733_len_876979_819 or k141_181_flag_1_multi_276_3072_len_206131_3 or k141_186_flag_0_multi_248_6246_len_680898_210 or k141_186_flag_0_multi_248_6246_len_680898_491 | -
DNMPPA: Dihydroneopterin monophosphate dephosphorylase | Dihydroneopterin monophosphate + H2O → Dihydroneopterin + Phosphate | cytosol | 3.6.1.- | k141_137_flag_0_multi_284_9693_len_111282_82 or k141_186_flag_0_multi_248_6246_len_680898_210 | -
DHNPA2r: Dihydroneopterin aldolase reversible | Dihydroneopterin ⇌ 6-hydroxymethyl dihydropterin + Glycolaldehyde | cytosol | 4.1.2.25 | k141_188_flag_0_multi_261_9797_len_154603_113 | -
GTPDPK: GTP diphosphokinase | ATP + GTP → AMP + Guanosine 3'-diphosphate 5'-triphosphate + H+ | cytosol | 2.7.6.5 | k141_189_flag_1_multi_289_9910_len_386611_103 | -
GDPTPDP: Guanosine 3'-diphosphate 5'-triphosphate 3'-diphosphatase | Guanosine 3'-diphosphate 5'-triphosphate + H2O → GTP + Diphosphate | cytosol | 3.1.7.2 | - | -
HETZK: Hydroxyethylthiazole kinase | 4-Methyl-5-(2-hydroxyethyl)-thiazole + ATP → 4-Methyl-5-(2-phosphoethyl)-thiazole + ADP + H+ | cytosol | 2.7.1.50 | k141_137_flag_0_multi_284_9693_len_111282_21 | -
HMPK1: Hydroxymethylpyrimidine kinase (ATP) | 4-Amino-5-hydroxymethyl-2-methylpyrimidine + ATP → 4-Amino-2-methyl-5-phosphomethylpyrimidine + ADP + H+ | cytosol | 2.7.1.49 | k141_146_flag_0_multi_290_9836_len_423401_305 or k141_91_flag_0_multi_279_9492_len_137455_14 | -
PMPK: Phosphomethylpyrimidine kinase | 4-Amino-2-methyl-5-phosphomethylpyrimidine + ATP → 2-Methyl-4-amino-5-hydroxymethylpyrimidine diphosphate + ADP | cytosol | 2.7.4.7 | k141_146_flag_0_multi_290_9836_len_423401_305 or k141_91_flag_0_multi_279_9492_len_137455_14 | -
2MAHMP: 2-Methyl-4-amino-5-hydroxymethylpyrimidine diphosphatase | 2-Methyl-4-amino-5-hydroxymethylpyrimidine diphosphate + H2O → 4-Amino-2-methyl-5-phosphomethylpyrimidine + H+ + Phosphate | cytosol | - | k141_189_flag_1_multi_289_9910_len_386611_371 or k141_91_flag_0_multi_279_9492_len_137455_143 | -
ICHORS: Isochorismate synthase | Chorismate ⇌ Isochorismate | cytosol | 5.4.4.2 | k141_111_flag_1_multi_291_7251_len_424469_344 or k141_38_flag_0_multi_252_0980_len_494778_397 | -
ICHORT: Isochorismatase | H2O + Isochorismate → 2,3-Dihydro-2,3-dihydroxybenzoate + Pyruvate | cytosol | 3.3.2.1 | k141_144_flag_0_multi_312_8542_len_15165_10 or k141_38_flag_0_multi_252_0980_len_494778_399 | -
LIPATPT: Lipoate-ATP adenylate transferase | ATP + Lipoate + H+ → Lipoyl-AMP + Diphosphate | cytosol | 2.7.7.63, 6.3.1.20 | k141_122_flag_0_multi_269_6496_len_158207_61 | -
LIPAMPL: Lipoyl-adenylate protein ligase | Lipoyl-AMP → AMP + Lipoate (protein bound) | cytosol | - | k141_122_flag_0_multi_269_6496_len_158207_61 | -
MOHMT: 3-methyl-2-oxobutanoate hydroxymethyltransferase | 3-Methyl-2-oxobutanoate + H2O + 5,10-Methylenetetrahydrofolate → 2-Dehydropantoate + 5,6,7,8-Tetrahydrofolate | cytosol | 2.1.2.11 | k141_114_flag_0_multi_271_9910_len_363351_13 | -
DPR: 2-dehydropantoate 2-reductase | 2-Dehydropantoate + H+ + NADPH → NADP+ + (R)-Pantoate | cytosol | 1.1.1.169 | k141_114_flag_0_multi_271_9910_len_363351_151 or k141_148_flag_0_multi_266_9895_len_303459_266 or k141_172_flag_0_multi_280_9733_len_876979_432 | -
NADDP: NAD diphosphatase | H2O + NAD+ → AMP + 2 H+ + NMN | cytosol | 3.6.1.22, 3.6.1.9 | k141_137_flag_0_multi_284_9693_len_111282_92 or k141_188_flag_0_multi_261_9797_len_154603_82 | -
NMNAT: Nicotinamide-nucleotide adenylyltransferase | ATP + H+ + NMN → NAD+ + Diphosphate | cytosol | 2.7.7.1, 2.7.7.18 | k141_189_flag_1_multi_289_9910_len_386611_147 or k141_189_flag_1_multi_289_9910_len_386611_172 | -
NADK: NAD kinase | ATP + NAD+ → ADP + H+ + NADP+ | cytosol | 2.7.1.23 | k141_114_flag_0_multi_271_9910_len_363351_346 | -
NADN: NAD nucleosidase | H2O + NAD+ → ADPribose + H+ + Nicotinamide | cytosol | 3.2.2.5, 3.2.2.6, 3.5.1.- | - | -
NNAM: Nicotinamidase | H2O + Nicotinamide → Nicotinate + Ammonium | cytosol | 3.5.1.19 | k141_137_flag_0_multi_284_9693_len_111282_88 or k141_144_flag_0_multi_312_8542_len_15165_10 or k141_148_flag_0_multi_266_9895_len_303459_32 or k141_186_flag_0_multi_248_6246_len_680898_278 or k141_38_flag_0_multi_252_0980_len_494778_310 | -
NADS1: NAD synthase (nh3) | ATP + Deamino-NAD+ + Ammonium → AMP + H+ + NAD+ + Diphosphate | cytosol | 6.3.1.5, 6.3.5.1 | k141_38_flag_0_multi_252_0980_len_494778_93 | -
RNMK: Ribosylnicotinamide kinase | ATP + N Ribosylnicotinamide → ADP + H+ + NMN | cytosol | 2.7.1.22 | k141_189_flag_1_multi_289_9910_len_386611_147 | -
SUCBZS: O-succinylbenzoate-CoA synthase | 2-Succinyl-6-hydroxy-2,4-cyclohexadiene-1-carboxylate → H2O + O-Succinylbenzoate | cytosol | 4.2.1.113 | k141_111_flag_1_multi_291_7251_len_424469_339 | -
SUCBZL: O-succinylbenzoate-CoA ligase | ATP + CoA + O-Succinylbenzoate → AMP + Diphosphate + O-Succinylbenzoyl-CoA | cytosol | 6.2.1.26 | k141_111_flag_1_multi_291_7251_len_424469_340 | -
NPHS: Naphthoate synthase | O-Succinylbenzoyl-CoA → CoA + 1,4-Dihydroxy-2-naphthoate | cytosol | 4.1.3.36 | k141_111_flag_1_multi_291_7251_len_424469_341 | -
TYRL: Tyrosine lyase | S-Adenosyl-L-methionine + NADPH + L-Tyrosine → P-Cresol + 5'-Deoxyadenosine + Dehydroglycine + H+ + L-Methionine + NADP+ | cytosol | 4.1.99.19 | k141_91_flag_0_multi_279_9492_len_137455_12 | -
5DOAN: 5'-deoxyadenosine nuclosidase | 5'-Deoxyadenosine + H2O → 5'-deoxyribose + Adenine | cytosol | - | - | -
FESD1s: Iron-sulfur cluster damage (peroxide, spontaneous) | 2 [4Fe-4S] iron-sulfur cluster + Hydrogen peroxide + 2 H+ → 2 [3Fe-4S] damaged iron-sulfur cluster + 2 Iron (Fe3+) + 2 H2O | cytosol | - | none (spontaneous) | -
FESR: Iron-sulfur cluster repair | [3Fe-4S] damaged iron-sulfur cluster + Fe2+ → [4Fe-4S] iron-sulfur cluster | cytosol | - | k141_38_flag_0_multi_252_0980_len_494778_232 | -
PDXPP: Pyridoxine 5-phosphate phosphatase | H2O + Pyridoxine 5'-phosphate → Phosphate + Pyridoxine | cytosol | 3.1.3.74 | k141_114_flag_0_multi_271_9910_len_363351_380 or k141_186_flag_0_multi_248_6246_len_680898_448 | -
PYDXNK: Pyridoxine kinase | ATP + Pyridoxine → ADP + H+ + Pyridoxine 5'-phosphate | cytosol | 2.7.1.35 | - | -